Lactobacillus delbrueckii subsp. bulgaricus strain CRL871 (Tjmoutinho/Lactobacillus): Pentose and glucuronate interconversions
Organism: Lactobacillus delbrueckii subsp. bulgaricus
5 reactions and 10 genes.
The model file names no subsystems; reactions are grouped by the subsystem or pathway that their identifiers have in BiGG, VMH, KEGG or MetaCyc, so a group may be only a fragment of its pathway.

1. D-xylose aldose-ketose-isomerase, EC 5.3.1.5
   Xylose <-> D-Lyxulose  (cytosol)
   Genes: 1585_._12_._peg_._603

2. UTP:alpha-D-glucose-1-phosphate uridylyltransferase, EC 2.7.7.9
   UTP + Glucose-1-phosphate <-> PPi + UDP-glucose  (cytosol)
   Genes: 1585_._12_._peg_._450

3. L-Arabitol:NADP+ 1-oxidoreductase, EC 1.1.1.21
   NADP + L-Lyxitol <-> NADPH + H+ + L-Arabinose  (cytosol)
   Genes: 1585_._12_._peg_._889 or 1585_._12_._peg_._890

4. L-Arabinose aldose-ketose-isomerase, EC 5.3.1.4
   L-Arabinose <-> L-Ribulose  (cytosol)
   Genes: 1585_._12_._peg_._2686 or 1585_._12_._peg_._2687

5. L-xylulose 1-phosphate glycolaldehyde-lyase (glycerone-phosphate-forming), EC 4.1.2.19
   L-Xylulose 1-phosphate <-> Glycerone-phosphate + Glycolaldehyde  (cytosol)
   Genes: 1585_._12_._peg_._419 or 1585_._12_._peg_._420 or 1585_._12_._peg_._421 or 1585_._12_._peg_._422